AGORA 1.03 Bifidobacterium pseudolongum subsp. Pseudolongum DSM 20099: Vitamin B12 metabolism
Organism: Bifidobacterium pseudolongum subsp. Pseudolongum DSM 20099
8 reactions and 3 genes.

- ATP + Cobinamide + H+ <-> Adenosyl cobinamide + triphosphate(5-) in the cytosol. Cobinamide adenyltransferase (EC 2.5.1.17), encoded by unknown gene.
- Adenosyl cobinamide + ATP -> Adenosyl cobinamide phosphate + ADP + H+ in the cytosol. Adenosyl cobinamide kinase (EC 2.7.1.156), encoded by g.239965.CDS.1296.
- Adenosyl cobinamide phosphate + GTP + H+ -> Adenosine-GDP-cobinamide + Diphosphate in the cytosol. Adenosyl cobinamide phosphate guanyltransferase (EC 2.7.7.62), encoded by unknown gene.
- Adenosine-GDP-cobinamide + N1-(alpha-D-ribosyl)-5,6-dimethylbenzimidazole -> Adenosylcobalamin + GMP + H+ in the cytosol. Adenosylcobalamin 5-phosphate synthase (EC 2.7.8.26), encoded by unknown gene.
- Adenosyl cobinamide + GTP -> Adenosyl cobinamide phosphate + GDP + H+ in the cytosol. Adenosyl cobinamide kinase (GTP), encoded by g.239965.CDS.1296.
- cobalt-precorrin 8 <-> Cobyrinate in the cytosol. precorrin-8X methylmutase (EC 5.4.99.60), encoded by g.239965.CDS.104 or g.239965.CDS.28.
- H+ + Precorrin 8 -> Hydrogenobyrinate in the cytosol. precorrin-8X methylmutase (EC 5.4.99.61), encoded by g.239965.CDS.28 or g.239965.CDS.104.
- N1-(5-Phospho-alpha-D-ribosyl)-5,6-dimethylbenzimidazole + H2O -> phosphate + N1-(alpha-D-ribosyl)-5,6-dimethylbenzimidazole in the cytosol. alpha-ribazole 5-phosphate phosphatase (EC 3.1.3.73), encoded by unknown gene.